Glycine and Serine Metabolism in bacterium LF 3
Subsystem of EMBL GEMs bacterium LF 3, a genome-scale metabolic model of bacterium LF 3. It holds 8 reactions and 10 genes.
The model file names no subsystems; reactions are grouped by the subsystem or pathway that their identifiers have in BiGG, VMH, KEGG or MetaCyc, so a group may be only a fragment of its pathway.

1. D-serine dehydrogenase
   NADP+ + D-Serine <-> 2-Aminomalonate semialdehyde + H+ + NADPH  (cytosol)
   Genes: WP_032090429.1

2. L-serine dehydrogenase, EC 1.1.1.276
   NADP+ + L-Serine <-> 2-Aminomalonate semialdehyde + H+ + NADPH  (cytosol)
   Genes: WP_032090429.1 or WP_032090988.1

3. Glycerate kinase, EC 2.7.1.31
   ATP + (R)-Glycerate -> D-Glycerate 2-phosphate + ADP + H+  (cytosol)
   Genes: WP_032090508.1

4. Phosphoglycerate dehydrogenase, EC 1.1.1.95
   3-Phospho-D-glycerate + NAD+ -> 3-Phosphohydroxypyruvate + H+ + NADH  (cytosol)
   Genes: WP_032089484.1

5. Phosphoserine transaminase, EC 2.6.1.52
   3-Phosphohydroxypyruvate + L-Glutamate -> 2-Oxoglutarate + O-Phospho-L-serine  (cytosol)
   Genes: WP_032089483.1

6. Phosphoserine phosphatase (L-serine), EC 3.1.3.3
   H2O + O-Phospho-L-serine -> Phosphate + L-Serine  (cytosol)
   Genes: WP_022000844.1 or WP_032089664.1

7. Glycine hydroxymethyltransferase, reversible, EC 2.1.2.1
   L-Serine + 5,6,7,8-Tetrahydrofolate <-> Glycine + H2O + 5,10-Methylenetetrahydrofolate  (cytosol)
   Genes: WP_032090887.1

8. L-serine deaminase, EC 4.3.1.19
   L-Serine -> Ammonium + Pyruvate  (cytosol)
   Genes: WP_032090764.1 or WP_032091584.1